4E07 (sirno/niche_expansion_data): genome-scale metabolic model of an organism or community that the file does not name
File 4E07.xml in the GitHub repository sirno/niche_expansion_data.
Description: This model was built with CarveMe version 1.2.2

The model has 1878 reactions, 1294 metabolites and 1082 genes. Metabolites by compartment: cytosol 909, periplasm 214, extracellular space 171.
The model file names no subsystems; reactions are grouped by the subsystem or pathway that their identifiers have in BiGG, VMH, KEGG or MetaCyc, so a group may be only a fragment of its pathway.

Subsystems (reactions, genes):
- Exchange and demand reactions: 166, 0
- Cofactor and Prosthetic Group Biosynthesis: 146, 120
- Transport, Inner Membrane: 138, 137
- Cell Envelope Biosynthesis: 119, 53
- Glycerophospholipid metabolism: 116, 20
- Alternate Carbon Metabolism: 103, 106
- Nucleotide Salvage Pathway: 97, 63
- Transport: 84, 104
- Transport, Outer Membrane Porin: 82, 4
- Membrane Lipid Metabolism: 57, 47
- Arginine and proline metabolism: 35, 37
- Inorganic Ion Transport and Metabolism: 33, 34
- Oxidative Phosphorylation: 31, 43
- Murein Recycling: 29, 19
- Transport, Outer Membrane: 25, 8
- Transport, extracellular: 23, 19
- Purine and Pyrimidine Biosynthesis: 23, 21
- Valine, leucine, and isoleucine metabolism: 21, 25
- Tyrosine, Tryptophan, and Phenylalanine Metabolism: 20, 29
- Lipopolysaccharide Biosynthesis / Recycling: 20, 16
- Methionine Metabolism: 19, 16
- Reactions with no subsystem: 19, 18
- Glycolysis / Gluconeogenesis: 19, 24
- Amino acids and related molecules: 17, 11
- Histidine metabolism: 17, 20
- Lysine metabolism: 16, 11
- Aromatic Compounds Degradation, B Ketoadipate pathway: 16, 13
- Nitrogen metabolism: 16, 18
- Fatty Acid Metabolism: 15, 4
- Fatty acid synthesis: 14, 12
- PHAs Metabolism: 14, 3
- Pyruvate metabolism: 13, 20
- Threonine and Lysine Metabolism: 13, 15
- Folate Metabolism: 13, 20
- Murein Biosynthesis: 12, 11
- Citric Acid Cycle: 12, 17
- Pentose phosphate pathway: 12, 13
- Cysteine Metabolism: 11, 22
- Aromatic Compound degradation: 9, 7
- Carbohydrates and related molecules: 9, 5
- Glycine and Serine Metabolism: 9, 10
- 4 hydroxyphenylacetate catabolism: 8, 11
- Lipids: 7, 10
- Valine, leucine and isoleucine degradation: 7, 6
- Tyrosine metabolism: 6, 7
- Nucleotides and nucleic acids: 6, 6
- Butanoate metabolism: 5, 3
- Energy Metabolism: 5, 4
- Polyprenyl Metabolism: 5, 2
- Central Metabolism: 5, 7
- Glutamate metabolism: 5, 13
- Anaplerotic Reactions: 5, 9
- NAD Metabolism: 5, 4
- Nucleotide Metabolism: 4, 5
- Nucleotides: 4, 3
- Amino Acid Metabolism: 4, 6
- Alanine and Aspartate Metabolism: 4, 10
- Methylglyoxal Metabolism: 4, 4
- Other Amino Acid Metabolism: 4, 7
- Glycine, serine, alanine, and threonine metabolism: 4, 4
- Aromatic Acid Breakdown: 3, 3
- Fatty Acid Degradation: 3, 4
- Vitamins and Cofactor Biosynthesis: 3, 3
- Propanoate metabolism: 3, 6
- TCA cycle: 3, 6
- Sulfur metabolism: 3, 4
- ATP-driven transport: 3, 14
- Pyrimidine catabolism: 3, 3
- Fatty acid activation: 3, 5
- Fructose and mannose metabolism: 3, 2
- Phosphate and sulfur: 3, 0
- Putative Transporters: 3, 0
- Glyoxylate Metabolism: 3, 6
- Glyoxylate and dicarboxylate metabolism: 3, 9
- Glycerolipid metabolism: 2, 3
- Redox Metabolism: 2, 3
- Respiratory chain: 2, 1
- Glycine, serine and threonine metabolism: 2, 2
- Alternate Carbon and Nitrogen source, Amines and Polyamines Metabolism: 2, 2
- Aromatic Compounds Degradation, Toluene Pathway: 2, 2
- Pyrimidine metabolism: 2, 2
- Folate biosynthesis: 2, 1
- Riboflavin metabolism: 2, 3
- Membrane bioenergetics: 2, 1
- Photosynthesis: 2, 2
- Galactose metabolism: 2, 0
- Glutathione metabolism: 2, 3
- Oxidoreduction of electron transfer metabolites: 2, 4
- Biomass and maintenance functions: 2, 3
- Gluconeogenesis: 2, 2
- Respiration: 2, 1
- Benzoate degradation: 1, 2
- Urea cycle and metabolism of amino groups: 1, 1
- Alternate Carbon, Butanediol Metabolism: 1, 3
- Coenzymes and prosthetic groups: 1, 1
- Purine metabolism (De novo): 1, 2
- IMP Biosynthesis: 1, 3
- Stickland Reaction: 1, 1
- ROS Detoxification: 1, 1
- Methanogenesis: 1, 3
- Phenylacetyl-CoA pathway: 1, 3
- Methane metabolism: 1, 4
- Wood Ljungadhl Pathway: 1, 2
- Iron uptake and metabolism: 1, 2
- Glycolysis: 1, 0
- One carbon pool by folate: 1, 3
- Membrane Metabolism: 1, 0
- Purine metabolism: 1, 1
- Hydrogen production: 1, 1
- Terpenoid backbone biosynthesis: 1, 1
- Fatty acid elongation: 1, 8
- Channel-type facilitator: 1, 5
- Starch and sucrose metabolism: 1, 0
- Inositol phosphate metabolism: 1, 2
- 1 2 Propanediol Catabolism: 1, 1
- Inositol Metabolism: 1, 1
- Other: 1, 0
- ORN transport: 1, 4
- Photorespiration/Glyoxylate Degredation: 1, 1
- Phenylalanine metabolism: 1, 7
- Vitamin B6 metabolism: 1, 1
- Pyridoxine Metabolism: 1, 1
- Alternate Carbon source: 1, 0
- Secondary transporters: 1, 0
- Cofactor Metabolism: 1, 0
- Alanine, aspartate and glutamate metabolism: 1, 2
- SUCC transport: 1, 1
- Lipopolysaccharide biosynthesis: 1, 0
- Cofactor and Prosthetic Group Metabolism: 1, 3
- Thiamine metabolism: 1, 2
- Tryptophan metabolism: 1, 5
- UREA CYCLE: 1, 6
- Transport, ABC system: 1, 5

Biomass reaction Biomass reaction: 0.000215957 10-Formyltetrahydrofolate + 0.497466 L-Alanine + 0.000215957 S-Adenosyl-L-methionine + 0.286451 L-Arginine + 0.233442 L-Asparagine + 0.233442 L-Aspartate + 52.4155 ATP + 0.00504062 Calcium + 0.00504062 Chloride + 0.000557809 Coenzyme A + 9.68419e-05 Co2+ + 0.129292 CTP + 0.000686609 Cu2+ + 0.0886878 L-Cysteine + 0.0253397 DATP + 0.0261638 DCTP + 0.0261638 DGTP + 0.0253397 DTTP + 0.000215957 Flavin adenine dinucleotide oxidized + 0.00650293 Fe2+ + 0.00756142 Fe3+ + 0.254849 L-Glutamine + 0.254849 L-Glutamate + 0.59329 Glycine + 0.208303 GTP + 47.0666 H2O + 0.0917461 L-Histidine + 0.281354 L-Isoleucine + 0.189029 Potassium + 0.436303 L-Leucine + 0.332324 L-Lysine + 0.148832 L-Methionine + 0.00840103 Magnesium + 0.000215957 5,10-Methylenetetrahydrofolate + 0.000669178 Mn2+ + 9.68419e-05 Menaquinol 8 + 0.00177318 Nicotinamide adenine dinucleotide + 0.000432883 Nicotinamide adenine dinucleotide phosphate + 0.179414 L-Phenylalanine + 0.214074 L-Proline + 0.000215957 Pyridoxal 5'-phosphate + 0.000215957 Riboflavin + 0.208977 L-Serine + 0.004201 Sulfate + 0.000215957 5,6,7,8-Tetrahydrofolate + 0.000215957 Thiamine diphosphate + 0.245675 L-Threonine + 0.0550478 L-Tryptophan + 0.133541 L-Tyrosine + 0.0968419 Undecaprenyl-diphospho-N-acetylmuramoyl-(N-acetylglucosamine)-L-ala-D-glu-meso-2,6-diaminopimeloyl-D-ala-D-ala + 0.139553 UTP + 0.409798 L-Valine + 0.000330231 Zinc => 52.2462 ADP + 52.2462 H+ + 52.242 Phosphate + 0.749462 Diphosphate